GCF_009874135.1 (pascalaldo/bigg_models_data): Anaplerotic Reactions
Organism: an organism or community that the file does not name
3 reactions and 3 genes.
The model file names no subsystems; reactions are grouped by the subsystem or pathway that their identifiers have in BiGG, VMH, KEGG or MetaCyc, so a group may be only a fragment of its pathway.

1. Malic enzyme (NAD), EC 1.1.1.38, 1.1.1.39
   L-Malate + Nicotinamide adenine dinucleotide → CO2 + Nicotinamide adenine dinucleotide - reduced + Pyruvate  (cytosol)
   Genes: CLOINNGCF_009874135_20215
   Rhea 12653, 12654; KEGG R00214; MetaNetX MNXR101446

2. Malic enzyme (NADP), EC 1.1.1.40
   L-Malate + Nicotinamide adenine dinucleotide phosphate → CO2 + Nicotinamide adenine dinucleotide phosphate - reduced + Pyruvate  (cytosol)
   Genes: CLOINNGCF_009874135_20215
   Rhea 18253, 18254; KEGG R00216; MetaNetX MNXR101443

3. Inorganic diphosphatase, EC 3.6.1.1
   H2O + Diphosphate → H+ + 2 Phosphate  (cytosol)
   Genes: CLOINNGCF_009874135_02715 or CLOINNGCF_009874135_04295
   Rhea 24576, 24577; KEGG R00004; MetaNetX MNXR100808